# Cardiolipin Biosynthesis CL(18:2(9Z,12Z)/18:2(9Z,12Z)/18:1(11Z)/16:0) (SMP0071805, PW072821)

Organism: Mus musculus
Category: Metabolic
Propagated by homology from PW030269

## Summary
Cardiolipin (CL) is an important component of the inner mitochondrial membrane where it constitutes about 20% of the total lipid composition. It is essential for the optimal function of numerous enzymes that are involved in mitochondrial energy metabolism (Wikipedia). Cardiolipin biosynthesis occurs mainly in the mitochondria, but there also exists an alternative synthesis route for CDP-diacylglycerol that takes place in the endoplasmic reticulum. This second route may supplement this pathway. All membrane-localized enzymes are coloured dark green in the image. First, dihydroxyacetone phosphate (or glycerone phosphate) from glycolysis is used by the cytosolic enzyme glycerol-3-phosphate dehydrogenase [NAD(+)] to synthesize sn-glycerol 3-phosphate. Second, the mitochondrial outer membrane enzyme glycerol-3-phosphate acyltransferase esterifies an acyl-group to the sn-1 position of sn-glycerol 3-phosphate to form 1-acyl-sn-glycerol 3-phosphate (lysophosphatidic acid or LPA). Third, the enzyme 1-acyl-sn-glycerol-3-phosphate acyltransferase converts LPA into phosphatidic acid (PA or 1,2-diacyl-sn-glycerol 3-phosphate) by esterifying an acyl-group to the sn-2 position of the glycerol backbone. PA is then transferred to the inner mitochondrial membrane to continue cardiolipin synthesis. Fourth, magnesium-dependent phosphatidate cytidylyltransferase catalyzes the conversion of PA into CDP-diacylglycerol. Fifth, CDP-diacylglycerol--glycerol-3-phosphate 3-phosphatidyltransferase synthesizes phosphatidylglycerophosphate (PGP). Sixth, phosphatidylglycerophosphatase and protein-tyrosine phosphatase dephosphorylates PGP to form phosphatidylglycerol (PG). Last, cardiolipin synthase catalyzes the synthesis of cardiolipin by transferring a phosphatidyl group from a second CDP-diacylglycerol to PG. It requires a divalent metal cation cofactor.

## Proteins
Glycerol-3-phosphate acyltransferase 1, mitochondrial (Gpam, Q61586); Phosphatidylglycerophosphatase and protein-tyrosine phosphatase 1 (Ptpmt1, Q66GT5); CDP-diacylglycerol--glycerol-3-phosphate 3-phosphatidyltransferase, mitochondrial (Pgs1, Q8BHF7); Phosphatidate cytidylyltransferase 2 (Cds2, Q99L43); 1-acyl-sn-glycerol-3-phosphate acyltransferase epsilon (Agpat5, Q9D1E8); Cardiolipin synthase (CMP-forming) (Crls1, Q80ZM8); Glycerol-3-phosphate dehydrogenase [NAD(+)], cytoplasmic (Gpd1, P13707)

## Metabolites
CDP-DG(18:1(11Z)/16:0); CDP-DG(18:2(9Z,12Z)/18:2(9Z,12Z)); CL(18:2(9Z,12Z)/18:2(9Z,12Z)/18:1(11Z)/16:0); Coenzyme A; Cytidine monophosphate; Cytidine triphosphate; Dihydroxyacetone phosphate; Glycerol 3-phosphate; Hydrogen Ion; LPA(18:2(9Z,12Z)/0:0); Linoleoyl-CoA; NAD; NADH; PA(18:2(9Z,12Z)/18:2(9Z,12Z)); PG(18:2(9Z,12Z)/18:2(9Z,12Z)); PGP(18:2(9Z,12Z)/18:2(9Z,12Z)); Phosphate; Pyrophosphate; Water

## Steps
1. NADH + Dihydroxyacetone phosphate + Hydrogen Ion => NAD + Glycerol 3-phosphate; catalysed by Glycerol-3-phosphate dehydrogenase [NAD(+)], cytoplasmic (Gpd1)
2. Linoleoyl-CoA + Glycerol 3-phosphate => Coenzyme A + LPA(18:2(9Z,12Z)/0:0); catalysed by Glycerol-3-phosphate acyltransferase 1, mitochondrial (Gpam)
3. Linoleoyl-CoA + LPA(18:2(9Z,12Z)/0:0) => Coenzyme A + PA(18:2(9Z,12Z)/18:2(9Z,12Z)); catalysed by 1-acyl-sn-glycerol-3-phosphate acyltransferase epsilon (Agpat5)
4. Transport: PA(18:2(9Z,12Z)/18:2(9Z,12Z)) [Mitochondrial Outer Membrane] => PA(18:2(9Z,12Z)/18:2(9Z,12Z)) [Mitochondrial Inner Membrane]
5. Cytidine triphosphate + PA(18:2(9Z,12Z)/18:2(9Z,12Z)) => CDP-DG(18:2(9Z,12Z)/18:2(9Z,12Z)) + Pyrophosphate; catalysed by Phosphatidate cytidylyltransferase 2 (Cds2); EC 2.7.7.41
6. CDP-DG(18:2(9Z,12Z)/18:2(9Z,12Z)) + Glycerol 3-phosphate => Cytidine monophosphate + PGP(18:2(9Z,12Z)/18:2(9Z,12Z)); catalysed by CDP-diacylglycerol--glycerol-3-phosphate 3-phosphatidyltransferase, mitochondrial (Pgs1); EC 2.7.8.5
7. Water + PGP(18:2(9Z,12Z)/18:2(9Z,12Z)) => Phosphate + PG(18:2(9Z,12Z)/18:2(9Z,12Z)); catalysed by Phosphatidylglycerophosphatase and protein-tyrosine phosphatase 1 (Ptpmt1)
8. CDP-DG(18:1(11Z)/16:0) + PG(18:2(9Z,12Z)/18:2(9Z,12Z)) => Cytidine monophosphate + CL(18:2(9Z,12Z)/18:2(9Z,12Z)/18:1(11Z)/16:0); catalysed by Cardiolipin synthase (CMP-forming) (Crls1)

## Linked pathways
Glycolysis via Dihydroxyacetone phosphate

## References
PMID 22409430